EMBL GEMs Mycobacterium avium subsp paratuberculosis K 10: Glyoxylate and dicarboxylate metabolism
Organism: Mycobacterium avium subsp paratuberculosis K 10
3 reactions and 5 genes.
The model file names no subsystems; reactions are grouped by the subsystem or pathway that their identifiers have in BiGG, VMH, KEGG or MetaCyc, so a group may be only a fragment of its pathway.

reaction | equation | compartment | EC | gene rule | PMID
GLYCTO1: Glycolate oxidase | Glycolate + O2 => Glyoxylate + Hydrogen peroxide | cytosol | 1.1.3.15 | WP_003878198.1 or WP_003878433.1 | -
GLXO1: Glyoxylate oxidase | Glyoxylate + H2O + NAD+ => 2 H+ + NADH + Oxalate | cytosol | - | WP_003873756.1 or WP_015632651.1 | -
GLXO3r: Glyoxylate dehydrogenase | Glyoxylate + H2O + O2 => H+ + Hydrogen peroxide + Oxalate | cytosol | 1.2.3.5 | WP_003874959.1 | -

Genes: WP_003873756.1, WP_015632651.1, WP_003874959.1, WP_003878198.1, WP_003878433.1